Model Exported from COBRA Toolbox (hongzhonglu/yeast_GEM_multi_omics_analysis): Lysine metabolism
Organism: Saccharomyces cerevisiae S288C
8 reactions and 13 genes.

reaction | equation | compartment | EC | gene rule | PMID
r_0018: 2-aminoadipate transaminase | 2-oxoadipic acid + L-glutamate <=> 2-oxoglutarate + L-2-aminoadipate | cytoplasm | - | YER152C or ARO8 [YGL202W] or BNA3 [YJL060W] | -
r_0678: L-aminoadipate-semialdehyde dehydrogenase (NADPH) | ATP + H+ + L-2-aminoadipate + NADPH => AMP + diphosphate + L-allysine + NADP(+) | cytoplasm | - | LYS2 [YBR115C] and LYS5 [YGL154C] | -
r_0989: saccharopine dehydrogenase (NADP, L-glutamate forming) | H+ + L-allysine + L-glutamate + NADPH => H2O + L-saccharopine + NADP(+) | cytoplasm | - | LYS9 [YNR050C] | -
r_0988: saccharopine dehydrogenase (NAD, L-lysine forming) | H2O + L-saccharopine + NAD => 2-oxoglutarate + H+ + L-lysine + NADH | cytoplasm | - | LYS1 [YIR034C] | -
r_0027: 2-methylcitrate dehydratase | homocitrate <=> but-1-ene-1,2,4-tricarboxylic acid + H2O | cytoplasm | - | LYS4 [YDR234W] | -
r_0542: homoacontinate hydratase | but-1-ene-1,2,4-tricarboxylic acid + H2O <=> homoisocitrate | cytoplasm | - | ACO2 [YJL200C] or LYS4 [YDR234W] | -
r_0545: homoisocitrate dehydrogenase | homoisocitrate + NAD => 2-oxoadipic acid + CO2 + NADH | cytoplasm | - | LYS12 [YIL094C] | -
r_4193: S-Adenosyl-L-methionine:histone-L-lysine N6-methyltransferase | S-adenosyl-L-methionine + L-lysine-[histone] <=> H+ + S-adenosyl-L-homocysteine + N6-methyl-L-lysine-[histone] | cytoplasm | - | SET1 [YHR119W] or DOT1 [YDR440W] or SET2 [YJL168C] | -

Genes: YER152C, ARO8, BNA3, LYS4, ACO2, LYS12, LYS2, LYS5, LYS1, LYS9, SET1, DOT1, SET2